AGORA2 Tropheryma whipplei str Twist: Pentose and glucuronate interconversions
Organism: Tropheryma whipplei str Twist
6 reactions and 6 genes.

1. L-arabinitol:NADP oxidoreductase, EC 1.1.1.21
   L-arabinitol + Nicotinamide adenine dinucleotide phosphate <-> L-arabinose + proton + Nicotinamide adenine dinucleotide phosphate - reduced  (cytosol)
   Genes: g.338.peg.601

2. L-arabinose isomerase, EC 5.3.1.4
   L-arabinose <-> L-Ribulose  (cytosol)
   Genes: g.338.peg.948

3. 2-dehydro-3-deoxygluconokinase, EC 2.7.1.178, 2.7.1.45
   2-Dehydro-3-deoxy-D-gluconate + ATP -> 2-Dehydro-3-deoxy-D-gluconate 6-phosphate + ADP + proton  (cytosol)
   Genes: 203267.1.peg.646

4. L-ribulose-5-phosphate 3-epimerase, EC 5.1.3.22, 5.-.-.-
   L-Ribulose 5-phosphate <-> L-Xylulose 5-phosphate  (cytosol)
   Genes: 203267.6.491_38.peg

5. L-ribulose-phosphate 4-epimerase, EC 5.1.3.4
   L-Ribulose 5-phosphate <-> D-xylulose 5-phosphate(2-)  (cytosol)
   Genes: g.338.peg.906

6. xylose isomerase, EC 5.3.1.5
   aldehydo-D-xylose <-> D-xylulose  (cytosol)
   Genes: g.338.peg.624

Genes: g.338.peg.601, g.338.peg.948, 203267.1.peg.646, 203267.6.491_38.peg, g.338.peg.906, g.338.peg.624